Biosynthesis of amino acids - Croceibacter atlanticus
KEGG pathway cat01230
Organism: Croceibacter atlanticus (Prokaryotes > Bacteria > Bacteroidota > Croceibacter)
Projected from a reference pathway through KEGG orthologs, so not all of it need apply to this organism.
Class: Pathway map

This map presents a modular architecture of the biosynthesis pathways of twenty amino acids, which may be viewed as consisting of the core part and its extensions. The core part is the KEGG module for conversion of three-carbon compounds from glyceraldehyde-3P to pyruvate, together with the pathways around serine and glycine. This KEGG module is the most conserved one in the KEGG MODULE database and is found in almost all the completely sequenced genomes. The extensions are the pathways containing the reaction modules RM001, RM033, RM032, and RM002 for biosynthesis of branched-chain amino acids (left) and basic amino acids (bottom), and the pathways for biosynthesis of histidine and aromatic amino acids (top right). It is interesting to note that the so-called essential amino acids that cannot be synthesized in human and other organisms generally appear in these extensions. Furthermore, the bottom extension of basic amino acids appears to be most divergent containing multiple pathways for lysine biosynthesis and multiple gene sets for arginine biosynthesis.

Lysine biosynthesis, DAP aminotransferase pathway, aspartate => lysine (module M00527, complete in this genome)
1. L-Aspartate => 4-Phospho-L-aspartate. ATP + L-Aspartate <=> ADP + 4-Phospho-L-aspartate (R00480, EC 2.7.2.4). Catalysed by aspartate kinase: CA2559_02310; bifunctional aspartokinase / homoserine dehydrogenase 1: CA2559_07425.
2. 4-Phospho-L-aspartate => L-Aspartate 4-semialdehyde. L-Aspartate 4-semialdehyde + Orthophosphate + NADP+ <=> 4-Phospho-L-aspartate + NADPH + H+ (R02291, EC 1.2.1.11). Catalysed by aspartate-semialdehyde dehydrogenase: CA2559_02400.
3. L-Aspartate 4-semialdehyde => (2S,4S)-4-Hydroxy-2,3,4,5-tetrahydrodipicolinate. L-Aspartate 4-semialdehyde + Pyruvate <=> (2S,4S)-4-Hydroxy-2,3,4,5-tetrahydrodipicolinate + H2O (R10147, EC 4.3.3.7). Catalysed by 4-hydroxy-tetrahydrodipicolinate synthase: CA2559_09438.
4. (2S,4S)-4-Hydroxy-2,3,4,5-tetrahydrodipicolinate => 2,3,4,5-Tetrahydrodipicolinate. 2,3,4,5-Tetrahydrodipicolinate + NAD+ + H2O <=> (2S,4S)-4-Hydroxy-2,3,4,5-tetrahydrodipicolinate + NADH + H+ (R04198, EC 1.17.1.8). Catalysed by 4-hydroxy-tetrahydrodipicolinate reductase: CA2559_07100. Alternatively: 2,3,4,5-Tetrahydrodipicolinate + NADP+ + H2O <=> (2S,4S)-4-Hydroxy-2,3,4,5-tetrahydrodipicolinate + NADPH + H+ (R04199, EC 1.17.1.8). Catalysed by 4-hydroxy-tetrahydrodipicolinate reductase: CA2559_07100.
5. 2,3,4,5-Tetrahydrodipicolinate => LL-2,6-Diaminoheptanedioate. LL-2,6-Diaminoheptanedioate + 2-Oxoglutarate <=> 2,3,4,5-Tetrahydrodipicolinate + L-Glutamate + H2O (R07613, EC 2.6.1.83). Catalysed by LL-diaminopimelate aminotransferase: CA2559_07380.
6. LL-2,6-Diaminoheptanedioate <=> meso-2,6-Diaminoheptanedioate (R02735, EC 5.1.1.7). Catalysed by diaminopimelate epimerase: CA2559_12773.
7. meso-2,6-Diaminoheptanedioate => L-Lysine. meso-2,6-Diaminoheptanedioate <=> L-Lysine + CO2 (R00451, EC 4.1.1.20). Catalysed by diaminopimelate decarboxylase: CA2559_08531, CA2559_11423.

Histidine biosynthesis, PRPP => histidine (module M00026, complete in this genome)
1. 5-Phospho-alpha-D-ribose 1-diphosphate => 1-(5-Phospho-D-ribosyl)-ATP. 1-(5-Phospho-D-ribosyl)-ATP + Diphosphate <=> ATP + 5-Phospho-alpha-D-ribose 1-diphosphate (R01071, EC 2.4.2.17). Catalysed by ATP phosphoribosyltransferase: CA2559_09016.
2. 1-(5-Phospho-D-ribosyl)-ATP => Phosphoribosyl-AMP. 1-(5-Phospho-D-ribosyl)-ATP + H2O <=> Phosphoribosyl-AMP + Diphosphate (R04035, EC 3.6.1.31). Catalysed by phosphoribosyl-AMP cyclohydrolase / phosphoribosyl-ATP pyrophosphohydrolase: CA2559_08976.
3. Phosphoribosyl-AMP => 5-(5-Phospho-D-ribosylaminoformimino)-1-(5-phosphoribosyl)-imidazole-4-carboxamide. Phosphoribosyl-AMP + H2O <=> 5-(5-Phospho-D-ribosylaminoformimino)-1-(5-phosphoribosyl)-imidazole-4-carboxamide (R04037, EC 3.5.4.19). Catalysed by phosphoribosyl-AMP cyclohydrolase / phosphoribosyl-ATP pyrophosphohydrolase: CA2559_08976.
4. 5-(5-Phospho-D-ribosylaminoformimino)-1-(5-phosphoribosyl)-imidazole-4-carboxamide <=> N-(5'-Phospho-D-1'-ribulosylformimino)-5-amino-1-(5''-phospho-D-ribosyl)-4-imidazolecarboxamide (R04640, EC 5.3.1.16). Catalysed by phosphoribosylformimino-5-aminoimidazole carboxamide ribotide isomerase: CA2559_08986.
5. N-(5'-Phospho-D-1'-ribulosylformimino)-5-amino-1-(5''-phospho-D-ribosyl)-4-imidazolecarboxamide => D-erythro-1-(Imidazol-4-yl)glycerol 3-phosphate. N-(5'-Phospho-D-1'-ribulosylformimino)-5-amino-1-(5''-phospho-D-ribosyl)-4-imidazolecarboxamide + L-Glutamine <=> D-erythro-1-(Imidazol-4-yl)glycerol 3-phosphate + 1-(5'-Phosphoribosyl)-5-amino-4-imidazolecarboxamide + L-Glutamate (R04558, EC 4.3.2.10). Catalysed by imidazole glycerol-phosphate synthase subunit HisF: CA2559_08981; imidazole glycerol-phosphate synthase subunit HisH: CA2559_08991.
6. D-erythro-1-(Imidazol-4-yl)glycerol 3-phosphate => 3-(Imidazol-4-yl)-2-oxopropyl phosphate. D-erythro-1-(Imidazol-4-yl)glycerol 3-phosphate <=> 3-(Imidazol-4-yl)-2-oxopropyl phosphate + H2O (R03457, EC 4.2.1.19). Catalysed by imidazoleglycerol-phosphate dehydratase / histidinol-phosphatase: CA2559_08996.
7. 3-(Imidazol-4-yl)-2-oxopropyl phosphate => L-Histidinol phosphate. L-Histidinol phosphate + 2-Oxoglutarate <=> 3-(Imidazol-4-yl)-2-oxopropyl phosphate + L-Glutamate (R03243, EC 2.6.1.9). Catalysed by histidinol-phosphate aminotransferase: CA2559_09006.
8. L-Histidinol phosphate => L-Histidinol. L-Histidinol phosphate + H2O <=> L-Histidinol + Orthophosphate (R03013, EC 3.1.3.15). Catalysed by imidazoleglycerol-phosphate dehydratase / histidinol-phosphatase: CA2559_08996.
9. L-Histidinol => L-Histidinal. L-Histidinol + NAD+ <=> L-Histidinal + NADH + H+ (R03012, EC 1.1.1.23). Catalysed by histidinol dehydrogenase: CA2559_09011.
10. L-Histidinal => L-Histidine. L-Histidinal + H2O + NAD+ <=> L-Histidine + NADH + H+ (R01163, EC 1.1.1.23). Catalysed by histidinol dehydrogenase: CA2559_09011.

Tryptophan biosynthesis, chorismate => tryptophan (module M00023, complete in this genome)
1. Chorismate => Anthranilate. Chorismate + Ammonia <=> Anthranilate + Pyruvate + H2O (R00985, EC 4.1.3.27). Catalysed by anthranilate synthase component I: CA2559_06405; anthranilate synthase component II: CA2559_06400. Alternatively: Chorismate + L-Glutamine <=> Anthranilate + Pyruvate + L-Glutamate (R00986, EC 4.1.3.27). Catalysed by anthranilate synthase component I: CA2559_06405; anthranilate synthase component II: CA2559_06400.
2. Anthranilate => N-(5-Phospho-D-ribosyl)anthranilate. N-(5-Phospho-D-ribosyl)anthranilate + Diphosphate <=> Anthranilate + 5-Phospho-alpha-D-ribose 1-diphosphate (R01073, EC 2.4.2.18). Catalysed by anthranilate phosphoribosyltransferase: CA2559_06395.
3. N-(5-Phospho-D-ribosyl)anthranilate <=> 1-(2-Carboxyphenylamino)-1-deoxy-D-ribulose 5-phosphate (R03509, EC 5.3.1.24). Catalysed by phosphoribosylanthranilate isomerase: CA2559_06385.
4. 1-(2-Carboxyphenylamino)-1-deoxy-D-ribulose 5-phosphate => Indoleglycerol phosphate. 1-(2-Carboxyphenylamino)-1-deoxy-D-ribulose 5-phosphate <=> Indoleglycerol phosphate + CO2 + H2O (R03508, EC 4.1.1.48). Catalysed by indole-3-glycerol phosphate synthase: CA2559_06390.
5. Indoleglycerol phosphate => L-Tryptophan. L-Serine + Indoleglycerol phosphate <=> L-Tryptophan + D-Glyceraldehyde 3-phosphate + H2O (R02722, EC 4.2.1.20). Catalysed by tryptophan synthase alpha chain: CA2559_08026; tryptophan synthase beta chain: CA2559_06380.

Glycolysis, core module involving three-carbon compounds (module M00002, complete in this genome)
1. Glycerone phosphate <=> D-Glyceraldehyde 3-phosphate. D-Glyceraldehyde 3-phosphate <=> Glycerone phosphate (R01015, EC 5.3.1.1). Catalysed by triosephosphate isomerase (TIM): CA2559_13483.
2. D-Glyceraldehyde 3-phosphate <=> 3-Phospho-D-glyceroyl phosphate. D-Glyceraldehyde 3-phosphate + Orthophosphate + NAD+ <=> 3-Phospho-D-glyceroyl phosphate + NADH + H+ (R01061, EC 1.2.1.12). Catalysed by glyceraldehyde 3-phosphate dehydrogenase (phosphorylating): CA2559_05115, CA2559_07856, CA2559_12783.
3. 3-Phospho-D-glyceroyl phosphate <=> 3-Phospho-D-glycerate. ATP + 3-Phospho-D-glycerate <=> ADP + 3-Phospho-D-glyceroyl phosphate (R01512, EC 2.7.2.3). Catalysed by phosphoglycerate kinase: CA2559_03315.
4. 3-Phospho-D-glycerate <=> 2-Phospho-D-glycerate. 2-Phospho-D-glycerate <=> 3-Phospho-D-glycerate (R01518, EC 5.4.2.12). Catalysed by 2,3-bisphosphoglycerate-independent phosphoglycerate mutase: CA2559_12103.
5. 2-Phospho-D-glycerate <=> Phosphoenolpyruvate. 2-Phospho-D-glycerate <=> Phosphoenolpyruvate + H2O (R00658, EC 4.2.1.11). Catalysed by enolase 1/2/3: CA2559_05865.
6. Phosphoenolpyruvate => Pyruvate. ATP + Pyruvate <=> ADP + Phosphoenolpyruvate (R00200, EC 2.7.1.40). Catalysed by pyruvate kinase: CA2559_03130.

Threonine biosynthesis, aspartate => homoserine => threonine (module M00018, complete in this genome)
1. L-Aspartate => 4-Phospho-L-aspartate. Reaction R00480 (CA2559_02310, CA2559_07425), as in step 1 of module M00527.
2. 4-Phospho-L-aspartate => L-Aspartate 4-semialdehyde. Reaction R02291 (CA2559_02400), as in step 2 of module M00527.
3. L-Aspartate 4-semialdehyde => L-Homoserine. L-Homoserine + NAD+ <=> L-Aspartate 4-semialdehyde + NADH + H+ (R01773, EC 1.1.1.3). Catalysed by homoserine dehydrogenase: CA2559_05990; bifunctional aspartokinase / homoserine dehydrogenase 1: CA2559_07425. Alternatively: L-Homoserine + NADP+ <=> L-Aspartate 4-semialdehyde + NADPH + H+ (R01775, EC 1.1.1.3). Catalysed by homoserine dehydrogenase: CA2559_05990; bifunctional aspartokinase / homoserine dehydrogenase 1: CA2559_07425.
4. L-Homoserine => O-Phospho-L-homoserine. ATP + L-Homoserine <=> ADP + O-Phospho-L-homoserine (R01771, EC 2.7.1.39). Catalysed by homoserine kinase: CA2559_07415.
5. O-Phospho-L-homoserine => L-Threonine. O-Phospho-L-homoserine + H2O <=> L-Threonine + Orthophosphate (R01466, EC 4.2.3.1). Catalysed by threonine synthase: CA2559_07410.

Pentose phosphate pathway, non-oxidative phase, fructose-6P => ribose-5P (module M00007, complete in this genome)
1. D-Fructose 6-phosphate + D-Glyceraldehyde 3-phosphate <=> D-Erythrose 4-phosphate + D-Xylulose 5-phosphate (R01067, EC 2.2.1.1). Catalysed by transketolase: CA2559_00870, CA2559_00875.
2. D-Erythrose 4-phosphate + D-Fructose 6-phosphate <=> Sedoheptulose 7-phosphate + D-Glyceraldehyde 3-phosphate. Sedoheptulose 7-phosphate + D-Glyceraldehyde 3-phosphate <=> D-Erythrose 4-phosphate + D-Fructose 6-phosphate (R08575, EC 2.2.1.2). Catalysed by transaldolase: CA2559_10763.
3. Sedoheptulose 7-phosphate + D-Glyceraldehyde 3-phosphate <=> D-Ribose 5-phosphate + D-Xylulose 5-phosphate (R01641, EC 2.2.1.1). Catalysed by transketolase: CA2559_00870, CA2559_00875.
4. D-Xylulose 5-phosphate <=> D-Ribulose 5-phosphate. D-Ribulose 5-phosphate <=> D-Xylulose 5-phosphate (R01529, EC 5.1.3.1). Catalysed by ribulose-phosphate 3-epimerase: CA2559_12473.
5. D-Ribulose 5-phosphate <=> D-Ribose 5-phosphate. D-Ribose 5-phosphate <=> D-Ribulose 5-phosphate (R01056, EC 5.3.1.6). Catalysed by ribose 5-phosphate isomerase B: CA2559_03435.

Citrate cycle, first carbon oxidation, oxaloacetate => 2-oxoglutarate (module M00010, complete in this genome)
1. Oxaloacetate + Acetyl-CoA => Citrate. Citrate + CoA <=> Acetyl-CoA + H2O + Oxaloacetate (R00351, EC 2.3.3.1). Catalysed by citrate synthase: CA2559_05880.
2. Citrate => Isocitrate. Citrate <=> cis-Aconitate + H2O (R01325, EC 4.2.1.3). Catalysed by aconitate hydratase: CA2559_00945. Then: Isocitrate <=> cis-Aconitate + H2O (R01900, EC 4.2.1.3). Catalysed by aconitate hydratase: CA2559_00945. Alternatively: Citrate <=> Isocitrate (R01324, EC 4.2.1.3). Catalysed by aconitate hydratase: CA2559_00945.
3. Isocitrate => 2-Oxoglutarate. Isocitrate + NADP+ <=> Oxalosuccinate + NADPH + H+ (R01899, EC 1.1.1.42). Catalysed by isocitrate dehydrogenase: CA2559_06770. Then: Oxalosuccinate <=> 2-Oxoglutarate + CO2 (R00268, EC 1.1.1.42). Catalysed by isocitrate dehydrogenase: CA2559_06770. Alternatively: Isocitrate + NADP+ <=> 2-Oxoglutarate + CO2 + NADPH + H+ (R00267, EC 1.1.1.42). Catalysed by isocitrate dehydrogenase: CA2559_06770.

Proline biosynthesis, glutamate => proline (module M00015, complete in this genome)
1. L-Glutamate => L-Glutamyl 5-phosphate. ATP + L-Glutamate <=> ADP + L-Glutamyl 5-phosphate (R00239, EC 2.7.2.11). Catalysed by glutamate 5-kinase: CA2559_12658.
2. L-Glutamyl 5-phosphate => L-Glutamate 5-semialdehyde. L-Glutamate 5-semialdehyde + Orthophosphate + NADP+ <=> L-Glutamyl 5-phosphate + NADPH + H+ (R03313, EC 1.2.1.41). Catalysed by glutamate-5-semialdehyde dehydrogenase: CA2559_12653.
3. L-Glutamate 5-semialdehyde => (S)-1-Pyrroline-5-carboxylate. L-Glutamate 5-semialdehyde <=> (S)-1-Pyrroline-5-carboxylate + H2O (R03314). Non-enzymatic.
4. (S)-1-Pyrroline-5-carboxylate => L-Proline. L-Proline + NADP+ <=> (S)-1-Pyrroline-5-carboxylate + NADPH + H+ (R01251, EC 1.5.1.2). Catalysed by pyrroline-5-carboxylate reductase: CA2559_12663.

Lysine biosynthesis, succinyl-DAP pathway, aspartate => lysine (module M00016, partly present)
1. L-Aspartate => 4-Phospho-L-aspartate. Reaction R00480 (CA2559_02310, CA2559_07425), as in step 1 of module M00527.
2. 4-Phospho-L-aspartate => L-Aspartate 4-semialdehyde. Reaction R02291 (CA2559_02400), as in step 2 of module M00527.
3. L-Aspartate 4-semialdehyde => (2S,4S)-4-Hydroxy-2,3,4,5-tetrahydrodipicolinate. Reaction R10147 (CA2559_09438), as in step 3 of module M00527.
4. (2S,4S)-4-Hydroxy-2,3,4,5-tetrahydrodipicolinate => 2,3,4,5-Tetrahydrodipicolinate. Reaction R04198 (CA2559_07100), as in step 4 of module M00527. Alternatively: Reaction R04199 (CA2559_07100), as in step 4 of module M00527.
5. 2,3,4,5-Tetrahydrodipicolinate => N-Succinyl-2-L-amino-6-oxoheptanedioate. Succinyl-CoA + 2,3,4,5-Tetrahydrodipicolinate + H2O <=> CoA + N-Succinyl-2-L-amino-6-oxoheptanedioate (R04365, EC 2.3.1.117). Catalysed by 2,3,4,5-tetrahydropyridine-2,6-dicarboxylate N-succinyltransferase: CA2559_06150.
6. N-Succinyl-2-L-amino-6-oxoheptanedioate => N-Succinyl-LL-2,6-diaminoheptanedioate. N-Succinyl-LL-2,6-diaminoheptanedioate + 2-Oxoglutarate <=> N-Succinyl-2-L-amino-6-oxoheptanedioate + L-Glutamate (R04475, EC 2.6.1.17). Catalysed by acetylornithine/N-succinyldiaminopimelate aminotransferase: CA2559_06750.
7. N-Succinyl-LL-2,6-diaminoheptanedioate => LL-2,6-Diaminoheptanedioate. Reaction R02734. No gene is listed for this step.
8. LL-2,6-Diaminoheptanedioate => meso-2,6-Diaminoheptanedioate. Reaction R02735 (CA2559_12773), as in step 6 of module M00527.
9. meso-2,6-Diaminoheptanedioate => L-Lysine. Reaction R00451 (CA2559_08531, CA2559_11423), as in step 7 of module M00527.

Shikimate pathway, phosphoenolpyruvate + erythrose-4P => chorismate (module M00022, partly present)
1. Phosphoenolpyruvate + D-Erythrose 4-phosphate => 2-Dehydro-3-deoxy-D-arabino-heptonate 7-phosphate. Reaction R01826. No gene is listed for this step.
2. 2-Dehydro-3-deoxy-D-arabino-heptonate 7-phosphate => 3-Dehydroquinate. 2-Dehydro-3-deoxy-D-arabino-heptonate 7-phosphate <=> 3-Dehydroquinate + Orthophosphate (R03083, EC 4.2.3.4). Catalysed by 3-dehydroquinate synthase: CA2559_10553.
3. 3-Dehydroquinate => 3-Dehydroshikimate. 3-Dehydroquinate <=> 3-Dehydroshikimate + H2O (R03084, EC 4.2.1.10). Catalysed by 3-dehydroquinate dehydratase II: CA2559_11973.
4. 3-Dehydroshikimate => Shikimate. Reaction R02413. No gene is listed for this step.
5. Shikimate => Shikimate 3-phosphate. ATP + Shikimate <=> ADP + Shikimate 3-phosphate (R02412, EC 2.7.1.71). Catalysed by shikimate kinase: CA2559_00900.
6. Shikimate 3-phosphate => 5-O-(1-Carboxyvinyl)-3-phosphoshikimate. Phosphoenolpyruvate + Shikimate 3-phosphate <=> Orthophosphate + 5-O-(1-Carboxyvinyl)-3-phosphoshikimate (R03460, EC 2.5.1.19). Catalysed by 3-phosphoshikimate 1-carboxyvinyltransferase: CA2559_07746.
7. 5-O-(1-Carboxyvinyl)-3-phosphoshikimate => Chorismate. 5-O-(1-Carboxyvinyl)-3-phosphoshikimate <=> Chorismate + Orthophosphate (R01714, EC 4.2.3.5). Catalysed by chorismate synthase: CA2559_11018.

Phenylalanine biosynthesis, chorismate => phenylpyruvate => phenylalanine (module M00024, partly present)
1. Chorismate <=> Prephenate (R01715, EC 5.4.99.5). Catalysed by chorismate mutase: CA2559_07385.
2. Prephenate => Phenylpyruvate. Prephenate <=> Phenylpyruvate + H2O + CO2 (R01373, EC 4.2.1.51). Catalysed by prephenate dehydratase: CA2559_07375.
3. Phenylpyruvate => L-Phenylalanine. L-Phenylalanine + 2-Oxoglutarate <=> Phenylpyruvate + L-Glutamate (R00694, EC 2.6.1.1, 2.6.1.9). Catalysed by aspartate aminotransferase: CA2559_07350, CA2559_07891; histidinol-phosphate aminotransferase: CA2559_09006.

Serine biosynthesis, glycerate-3P => serine (module M00020, partly present)
1. 3-Phospho-D-glycerate <=> 3-Phosphonooxypyruvate. 3-Phospho-D-glycerate + NAD+ <=> 3-Phosphonooxypyruvate + NADH + H+ (R01513, EC 1.1.1.95). Catalysed by D-3-phosphoglycerate dehydrogenase / 2-oxoglutarate reductase: CA2559_03740, CA2559_08686.
2. 3-Phosphonooxypyruvate <=> O-Phospho-L-serine. O-Phospho-L-serine + 2-Oxoglutarate <=> 3-Phosphonooxypyruvate + L-Glutamate (R04173, EC 2.6.1.52). Catalysed by phosphoserine aminotransferase: CA2559_08691.
3. O-Phospho-L-serine => L-Serine. Reaction R00582. No gene is listed for this step.

Formaldehyde assimilation, ribulose monophosphate pathway (module M00345, partly present)
1. D-Ribulose 5-phosphate + Formaldehyde <=> D-arabino-Hex-3-ulose 6-phosphate. Reaction R05338. No gene is listed for this step.
2. D-arabino-Hex-3-ulose 6-phosphate <=> D-Fructose 6-phosphate. Reaction R05339. No gene is listed for this step.
3. D-Fructose 6-phosphate <=> D-Fructose 1,6-bisphosphate. ATP + D-Fructose 6-phosphate <=> ADP + D-Fructose 1,6-bisphosphate (R00756, EC 2.7.1.11). Catalysed by 6-phosphofructokinase 1: CA2559_05110.
4. D-Fructose 1,6-bisphosphate <=> D-Glyceraldehyde 3-phosphate. D-Fructose 1,6-bisphosphate <=> Glycerone phosphate + D-Glyceraldehyde 3-phosphate (R01068, EC 4.1.2.13). Catalysed by fructose-bisphosphate aldolase, class II: CA2559_12268.

Further reactions
3-Methyl-2-oxobutanoic acid <=> L-Valine. L-Valine + 2-Oxoglutarate <=> 3-Methyl-2-oxobutanoic acid + L-Glutamate (R01214, EC 2.6.1.42). Catalysed by branched-chain amino acid aminotransferase: CA2559_05235, CA2559_07060, CA2559_09633.
(S)-3-Methyl-2-oxopentanoic acid <=> L-Isoleucine. L-Isoleucine + 2-Oxoglutarate <=> (S)-3-Methyl-2-oxopentanoic acid + L-Glutamate (R02199, EC 2.6.1.42). Catalysed by branched-chain amino acid aminotransferase: CA2559_05235, CA2559_07060, CA2559_09633.
L-Cystathionine => L-Homocysteine. L-Cystathionine + H2O <=> L-Homocysteine + Ammonia + Pyruvate (R01286, EC 4.4.1.13). Catalysed by cysteine-S-conjugate beta-lyase: CA2559_02525, CA2559_09046.
N-Acetyl-L-glutamate 5-semialdehyde => N-Acetylornithine. N-Acetylornithine + 2-Oxoglutarate <=> N-Acetyl-L-glutamate 5-semialdehyde + L-Glutamate (R02283, EC 2.6.1.11). Catalysed by acetylornithine/N-succinyldiaminopimelate aminotransferase: CA2559_06750.
L-Methionine => S-Adenosyl-L-methionine. Orthophosphate + Diphosphate + S-Adenosyl-L-methionine <=> ATP + L-Methionine + H2O (R00177, EC 2.5.1.6). Catalysed by S-adenosylmethionine synthetase: CA2559_05975.
3-(4-Hydroxyphenyl)pyruvate => L-Tyrosine. L-Tyrosine + 2-Oxoglutarate <=> 3-(4-Hydroxyphenyl)pyruvate + L-Glutamate (R00734, EC 2.6.1.1, 2.6.1.9). Catalysed by aspartate aminotransferase: CA2559_07350, CA2559_07891; histidinol-phosphate aminotransferase: CA2559_09006.
L-Arogenate => L-Phenylalanine. L-Arogenate <=> L-Phenylalanine + H2O + CO2 (R00691, EC 4.2.1.51). Catalysed by prephenate dehydratase: CA2559_07375.
L-Serine + L-Homocysteine => L-Cystathionine. L-Serine + L-Homocysteine <=> L-Cystathionine + H2O (R01290, EC 4.2.1.22). Catalysed by cystathionine beta-synthase: CA2559_00130, CA2559_08106.
D-Ribose 5-phosphate => 5-Phospho-alpha-D-ribose 1-diphosphate. ATP + D-Ribose 5-phosphate <=> AMP + 5-Phospho-alpha-D-ribose 1-diphosphate (R01049, EC 2.7.6.1). Catalysed by ribose-phosphate pyrophosphokinase: CA2559_04015.
Pyruvate => Oxaloacetate. ATP + Pyruvate + HCO3- <=> ADP + Orthophosphate + Oxaloacetate (R00344, EC 6.4.1.1). Catalysed by pyruvate carboxylase: CA2559_10083.
L-Aspartate <=> Oxaloacetate. L-Aspartate + 2-Oxoglutarate <=> Oxaloacetate + L-Glutamate (R00355, EC 2.6.1.1). Catalysed by aspartate aminotransferase: CA2559_07350, CA2559_07891.
L-Aspartate => L-Asparagine. ATP + L-Aspartate + L-Glutamine + H2O <=> AMP + Diphosphate + L-Asparagine + L-Glutamate (R00578, EC 6.3.5.4). Catalysed by asparagine synthase (glutamine-hydrolysing): CA2559_06815, CA2559_13023.
L-Glutamate => L-Glutamine. ATP + L-Glutamate + Ammonia <=> ADP + Orthophosphate + L-Glutamine (R00253, EC 6.3.1.2). Catalysed by glutamine synthetase: CA2559_07500.
L-Threonine <=> Glycine. L-Threonine <=> Glycine + Acetaldehyde (R00751, EC 4.1.2.48). Catalysed by threonine aldolase: CA2559_08076.
Glycine <=> L-Serine. 5,10-Methylenetetrahydrofolate + Glycine + H2O <=> Tetrahydrofolate + L-Serine (R00945, EC 2.1.2.1). Catalysed by glycine hydroxymethyltransferase: CA2559_09233.
L-Serine => Pyruvate. L-Serine <=> Pyruvate + Ammonia (R00220, EC 4.3.1.17). Catalysed by L-serine dehydratase: CA2559_10673.
(S)-1-Pyrroline-5-carboxylate => L-Proline. L-Proline + NAD+ <=> (S)-1-Pyrroline-5-carboxylate + NADH + H+ (R01248, EC 1.5.1.2). Catalysed by pyrroline-5-carboxylate reductase: CA2559_12663.
L-Phenylalanine => L-Tyrosine. Tetrahydrobiopterin + L-Phenylalanine + Oxygen <=> Dihydrobiopterin + L-Tyrosine + H2O (R01795, EC 1.14.16.1). Catalysed by phenylalanine-4-hydroxylase: CA2559_05350.
L-Histidinol => L-Histidine. L-Histidinol + 2 NAD+ + H2O <=> L-Histidine + 2 NADH + 2 H+ (R01158, EC 1.1.1.23). Catalysed by histidinol dehydrogenase: CA2559_09011.
L-Leucine <=> 4-Methyl-2-oxopentanoate. L-Leucine + 2-Oxoglutarate <=> 4-Methyl-2-oxopentanoate + L-Glutamate (R01090, EC 2.6.1.42). Catalysed by branched-chain amino acid aminotransferase: CA2559_05235, CA2559_07060, CA2559_09633.

Modules complete in this genome
Lysine biosynthesis, DAP aminotransferase pathway, aspartate => lysine (M00527)
Tryptophan biosynthesis, chorismate => tryptophan (M00023)
Histidine biosynthesis, PRPP => histidine (M00026)
Citrate cycle, first carbon oxidation, oxaloacetate => 2-oxoglutarate (M00010)
Glycolysis, core module involving three-carbon compounds (M00002)
PRPP biosynthesis, ribose-5P => PRPP (M00005)
Pentose phosphate pathway, non-oxidative phase, fructose-6P => ribose-5P (M00007)
Proline biosynthesis, glutamate => proline (M00015)
Threonine biosynthesis, aspartate => homoserine => threonine (M00018)
